Inositol phosphate metabolism in Escherichia coli (strain 'clone D i2')
Subsystem of Path2Models BMID000000142537, a genome-scale metabolic model of Escherichia coli (strain 'clone D i2'). It holds 5 reactions and 3 genes.
The model assigns no subsystems; reactions are grouped by the KEGG pathway of their KEGG reaction, so a group may be only a fragment of its pathway. Arrows are two-way because the pipeline did not curate directions.

reaction | equation | compartment | EC | gene rule | PMID
MNXR5115_i: D-glyceraldehyde-3-phosphate aldose-ketose-isomerase | glycerone phosphate <=> D-glyceraldehyde 3-phosphate | intracellular | 5.3.1.1 | i02_4464 | -
MNXR3546_i: 1D-myo-Inositol 3-phosphate phosphohydrolase | H2O + 1D-myo-inositol 3-phosphate(2-) <=> myo-inositol + phosphate | intracellular | 3.1.3.25 | i02_2854 | -
MNXR3547_i: 1D-myo-Inositol 4-phosphate phosphohydrolase | H2O + 1D-myo-inositol 4-phosphate(2-) <=> myo-inositol + phosphate | intracellular | 3.1.3.25 | i02_2854 | -
MNXR3542_i: 1D-myo-Inositol 1-phosphate phosphohydrolase | H2O + 1D-myo-inositol 1-phosphate(2-) <=> myo-inositol + phosphate | intracellular | 3.1.3.25 | i02_2854 | -
MNXR6331_i: myo-inositol-hexakisphosphate 4-phosphohydrolase | H2O + 1D-myo-inositol hexakisphosphate <=> 1D-myo-inositol 1,2,3,5,6-pentakisphosphate(10-) + phosphate | intracellular | 3.1.3.26, 3.1.3.62 | i02_1025 | -